One subsystem of Edwardsiella_ictaluri_Metacyc (JunGeng/Microbiota-D3), a genome-scale metabolic model of Edwardsiella ictaluri: 11 reactions and 16 genes.

1. 2,3-bisphosphoglycerate-dependent phosphoglycerate mutase, EC 5.4.2.11
   2-phospho-D-glycerate <=> 3-phospho-D-glycerate  (system)
   Genes: gpmA

2. 2,3-bisphosphoglycerate-independent phosphoglycerate mutase;2,3-bisphosphoglycerate-dependent phosphoglycerate mutase;cofactor-independent phosphoglycerate mutase, EC 5.4.2.12
   2-phospho-D-glycerate <=> 3-phospho-D-glycerate  (system)
   Genes: gpmM

3. phosphoglycerate kinase;3-phosphoglycerate kinase, EC 2.7.2.3
   ATP + 3-phospho-D-glycerate <=> ADP + 3-phospho-D-glyceroyl-phosphate  (system)
   Genes: pgk

4. glyceraldehyde-3-phosphate dehydrogenase;NAD-dependent glyceraldehyde-3-phosphate dehydrogenase;NAD+-dependent glyceraldehyde-3-phosphate dehydrogenase;glyceraldehyde 3-phosphate dehydrogenase, EC 1.2.1.12
   D-glyceraldehyde 3-phosphate + NAD+ + phosphate <=> 3-phospho-D-glyceroyl-phosphate + NADH + H+  (system)
   Genes: gapA

5. enolase;phosphoglycerate enolase;phosphopyruvate hydratase, EC 4.2.1.11
   2-phospho-D-glycerate <=> phosphoenolpyruvate + H2O  (system)
   Genes: eno

6. phosphoenolpyruvate synthetase;pyruvate, water dikinase, EC 2.7.9.2
   ATP + pyruvate + H2O <=> AMP + phosphoenolpyruvate + 2 H+ + phosphate  (system)
   Genes: ppsA

7. pyruvate kinase, EC 2.7.1.40
   ADP + phosphoenolpyruvate + H+ => ATP + pyruvate  (system)
   Genes: pyk or pykF

8. fructose-1,6-bisphosphatase;fructose 1,6-bisphosphatase;fructose-1,6-biphosphate phosphatase, EC 3.1.3.11
   beta-D-fructose 1,6-bisphosphate + H2O => beta-D-fructofuranose 6-phosphate + phosphate  (system)
   Genes: fbp or DB741_RS12980 or phoA or glpX

9. 6-phosphofructokinase;6-phosphofructose kinase, EC 2.7.1.11
   ATP + beta-D-fructofuranose 6-phosphate => ADP + beta-D-fructose 1,6-bisphosphate + H+  (system)
   Genes: pfkB or pfkA

10. fructose-bisphosphate aldolase;fructose-1,6-bisphosphate aldolase;D-fructose-1,6-bisphosphate D-glyceraldehyde-3-phosphate-lyase (glycerone-phosphate-forming);fructose bisphosphate aldolase;D-fructose 1,6-bisphosphate aldolase, EC 4.1.2.13
   beta-D-fructose 1,6-bisphosphate <=> glycerone phosphate + D-glyceraldehyde 3-phosphate  (system)
   Genes: fbaA

11. triose phosphate isomerase;D-glyceraldehyde-3-phosphate aldose-ketose-isomerase;triosephosphate isomerase;triose-phosphate isomerase, EC 5.3.1.1
   D-glyceraldehyde 3-phosphate <=> glycerone phosphate  (system)
   Genes: tpiA

Genes: gpmA, gapA, fbp, DB741_RS12980, phoA, glpX, fbaA, pfkB, pfkA, gpmM, eno, tpiA, pgk, ppsA, pyk, pykF

Subsystem: glycolysis II (from fructose 6-phosphate)